SRR9206468.asm1 (Gibbons-Lab/2021_microbiome_course_data): Murein Biosynthesis
Organism: an organism or community that the file does not name
16 reactions and 9 genes.
The model file names no subsystems; reactions are grouped by the subsystem or pathway that their identifiers have in BiGG, VMH, KEGG or MetaCyc, so a group may be only a fragment of its pathway.

1. N-Acetylneuraminate pyruvate-lyase (ACNPLYS), EC 2.5.1.56
   N-Acetyl-D-mannosamine + H2O + Phosphoenolpyruvate <=> N-Acetylneuraminate + Phosphate  (cytosol)
   Genes: k141_102_40

2. Murein polymerizing transglycosylase (MPTG)
   2 Undecaprenyl-diphospho-N-acetylmuramoyl-(N-acetylglucosamine)-L-ala-D-glu-meso-2,6-diaminopimeloyl-D-ala-D-ala [cytosol] => 2 H+ [cytosol] + Two linked disacharide pentapeptide murein units (uncrosslinked, middle of chain) [periplasm] + 2 Undecaprenyl diphosphate [cytosol]
   Genes: k141_102_19 or k141_112_95 or k141_94_157 or (k141_102_19 and k141_94_157) or (k141_112_95 and k141_94_157) or (k141_46_7 and k141_94_157)

3. Murein crosslinking transpeptidase 1A:(A2pm->D-ala) (periplasm) (MCTP1App)
   Two linked disacharide pentapeptide murein units (uncrosslinked, middle of chain) => D-Alanine + Two disacharide linked murein units, pentapeptide crosslinked tetrapeptide (A2pm->D-ala) (middle of chain)  (periplasm)
   Genes: k141_102_19 or k141_109_8 or k141_112_95 or k141_94_161

4. Murein D,D-carboxypeptidase (murein5px4p) (periplasm) (MDDCP1pp), EC 3.4.16.4
   H2O + Two disacharide linked murein units, pentapeptide crosslinked tetrapeptide (A2pm->D-ala) (middle of chain) => D-Alanine + Two disacharide linked murein units, tetrapeptide corsslinked tetrapeptide (A2pm->D-ala) (middle of chain)  (periplasm)
   Genes: k141_74_24

5. Murein L,D-carboxypeptidase (murein5px4p) (periplasm) (MLDCP1App), EC 3.4.17.13
   H2O + Two disacharide linked murein units, pentapeptide crosslinked tetrapeptide (A2pm->D-ala) (middle of chain) => D-Alanyl-D-alanine + Two disacharide linked murein units, tripeptide crosslinked tetrapeptide (A2pm->D-ala) (middle of chain)  (periplasm)
   Genes: k141_57_84

6. Murein crosslinking transpeptidase 1B:(A2pm->A2pm) (periplasm) (MCTP1Bpp)
   Two linked disacharide pentapeptide murein units (uncrosslinked, middle of chain) => D-Alanyl-D-alanine + Two disacharide linked murein units, pentapeptide corsslinked tripeptide (A2pm->A2pm) (middle of chain)  (periplasm)
   Genes: k141_102_19 or k141_109_8 or k141_112_95 or k141_57_84

7. Murein L,D-carboxypeptidase (murein5px3p) (periplasm) (MLDCP3App), EC 3.4.17.13
   H2O + Two disacharide linked murein units, pentapeptide corsslinked tripeptide (A2pm->A2pm) (middle of chain) => D-Alanyl-D-alanine + Two disacharide linked murein units, tripeptide crosslinked tripeptide (A2pm->A2pm) (middle of chain)  (periplasm)
   Genes: k141_57_84

8. Murein D,D-carboxypeptidase (murein5p5p) (periplasm) (MDDCP3pp), EC 3.4.16.4
   H2O + Two linked disacharide pentapeptide murein units (uncrosslinked, middle of chain) => D-Alanine + Two linked disacharide pentapeptide and tetrapeptide murein units (uncrosslinked, middle of chain)  (periplasm)
   Genes: k141_74_24

9. Murein D,D-carboxypeptidase (murein5p4p) (periplasm) (MDDCP4pp), EC 3.4.16.4
   H2O + Two linked disacharide pentapeptide and tetrapeptide murein units (uncrosslinked, middle of chain) => D-Alanine + Two linked disacharide tetrapeptide murein units (uncrosslinked, middle of chain)  (periplasm)
   Genes: k141_74_24

10. Murein L,D-carboxypeptidase (murein4p4p) (periplasm) (MLDCP1Bpp), EC 3.4.17.13
   H2O + Two linked disacharide tetrapeptide murein units (uncrosslinked, middle of chain) => D-Alanine + Two linked disacharide tetrapeptide and tripeptide murein units (uncrosslinked, middle of chain)  (periplasm)
   Genes: k141_57_84

11. Murein L,D-carboxypeptidase (murein4p3p) (periplasm) (MLDCP2Bpp), EC 3.4.17.13
   H2O + Two linked disacharide tetrapeptide and tripeptide murein units (uncrosslinked, middle of chain) => D-Alanine + Two linked disacharide tripeptide murein units (uncrosslinked, middle of chain)  (periplasm)
   Genes: k141_57_84

12. Murein L,D-carboxypeptidase (murein5p5p) (periplasm) (MLDCP2App), EC 3.4.17.13
   H2O + Two linked disacharide pentapeptide murein units (uncrosslinked, middle of chain) => D-Alanyl-D-alanine + Two linked disacharide pentapeptide and tripeptide murein units (uncrosslinked, middle of chain)  (periplasm)
   Genes: k141_57_84

13. Murein D,D-carboxypeptidase (murein5p3p) (periplasm) (MDDCP5pp), EC 3.4.16.4
   H2O + Two linked disacharide pentapeptide and tripeptide murein units (uncrosslinked, middle of chain) => D-Alanine + Two linked disacharide tetrapeptide and tripeptide murein units (uncrosslinked, middle of chain)  (periplasm)
   Genes: k141_74_24

14. Murein polymerizing transglycosylase 2 (three linked units) (MPTG2)
   Two linked disacharide pentapeptide murein units (uncrosslinked, middle of chain) [periplasm] + Undecaprenyl-diphospho-N-acetylmuramoyl-(N-acetylglucosamine)-L-ala-D-glu-meso-2,6-diaminopimeloyl-D-ala-D-ala [cytosol] => H+ [cytosol] + Three linked disacharide pentapeptide murein units (uncrosslinked, middle of chain) [periplasm] + Undecaprenyl diphosphate [cytosol]
   Genes: k141_102_19 or k141_112_95 or k141_46_7 or k141_94_157 or (k141_102_19 and k141_94_157) or (k141_112_95 and k141_94_157) or (k141_46_7 and k141_94_157)

15. Murein crosslinking transpeptidase 1A:(A2pm->D-ala) (periplasm) (MCTP2App)
   Three linked disacharide pentapeptide murein units (uncrosslinked, middle of chain) => 2 D-Alanine + Three disacharide linked murein units (pentapeptide crosslinked tetrapeptide (A2pm->D-ala) tetrapeptide corsslinked tetrapeptide (A2pm->D-ala)) (middle of chain)  (periplasm)
   Genes: k141_102_19 or k141_109_8 or k141_112_95 or k141_94_161

16. Murein D,D-carboxypeptidase (murein5px4px4p) (periplasm) (MDDCP2pp), EC 3.4.16.4
   H2O + Three disacharide linked murein units (pentapeptide crosslinked tetrapeptide (A2pm->D-ala) tetrapeptide corsslinked tetrapeptide (A2pm->D-ala)) (middle of chain) => D-Alanine + Three disacharide linked murein units (tetrapeptide crosslinked tetrapeptide (A2pm->D-ala) & tetrapeptide corsslinked tetrapeptide (A2pm->D-ala)) (middle of chain)  (periplasm)
   Genes: k141_74_24

Genes: k141_102_40, k141_102_19, k141_109_8, k141_112_95, k141_94_161, k141_57_84, k141_74_24, k141_94_157, k141_46_7